Glycolysis/gluconeogenesis in Escherichia coli 9 0111
Subsystem of AGORA2 Escherichia coli 9 0111, a genome-scale metabolic model of Escherichia coli 9 0111, version 2.01. It holds 38 reactions and 71 genes.

- H2O + Salicin 6-phosphate => 2-(Hydroxymethyl)phenol + D-Glucose 6-phosphate in the cytosol. 6-phospho-beta-glucosidase (EC 3.2.1.86), encoded by WP_000078722.1 or EC90111_RS09645 or EC90111_RS23890 or EC90111_RS04815 or WP_001342496.1 or WP_000398459.1 or WP_000110336.1 or WP_000643212.1. MetaNetX MNXR68225.
- D-Glucose 6-phosphate <=> beta-D-glucose 6-phosphate in the cytosol. alpha-D-Glucose 6-phosphate ketol-isomerase (EC 5.3.1.9), encoded by WP_000790008.1 or EC90111_RS19285. MetaNetX MNXR69084.
- beta-D-glucose 6-phosphate <=> D-Fructose 6-phosphate in the cytosol. beta-D-Glucose 6-phosphate ketol-isomerase (EC 5.3.1.9), encoded by WP_000790008.1 or EC90111_RS19285. MetaNetX MNXR82946.
- ATP + D-Fructose 6-phosphate => ADP + D-Fructose 1,6-bisphosphate + H+ in the cytosol. Phosphofructokinase (EC 2.7.1.11), encoded by 869686.4.1803_22.peg or 869686.4.5035_23.peg. MetaNetX MNXR102507.
- D-Fructose 1,6-bisphosphate <=> Dihydroxyacetone phosphate + Glyceraldehyde 3-phosphate in the cytosol. Fructose-Bisphosphate Aldolase (EC 4.1.2.13), encoded by 869686.4.1345_4.peg or 869686.4.530_5.peg. Rhea 14732; KEGG R01068; MetaNetX MNXR99459.
- Dihydroxyacetone phosphate <=> Glyceraldehyde 3-phosphate in the cytosol. Triose-Phosphate Isomerase (EC 5.3.1.1), encoded by 869686.4.1806_45.peg. KEGG R01015; MetaNetX MNXR104918.
- Glyceraldehyde 3-phosphate + NAD+ + phosphate <=> 3-Phospho-D-glyceroyl phosphate + H+ + NADH in the cytosol. Glyceraldehyde-3-Phosphate Dehydrogenase (EC 1.2.1.12, 1.2.1.59), encoded by 869686.4.2103_11.peg. Rhea 10303; KEGG R01061; MetaNetX MNXR100040.
- 3-Phospho-D-glyceroyl phosphate + H2O => 3-Phospho-D-glycerate + H+ + phosphate in the cytosol. Acylphosphatase (EC 3.6.1.7), encoded by EC90111_RS14285. KEGG R01515; MetaNetX MNXR95410.
- 3-Phospho-D-glycerate + ATP <=> 3-Phospho-D-glyceroyl phosphate + ADP in the cytosol. Phosphoglycerate Kinase (EC 2.7.2.3), encoded by 869686.4.529_30.peg. Rhea 14804; KEGG R01512; MetaNetX MNXR102538.
- 3-Phospho-D-glyceroyl phosphate <=> 2,3-bisphosphonato-D-glycerate(5-) + H+ in the cytosol. Diphosphoglyceromutase (EC 5.4.2.4), encoded by EC90111_RS20005 or EC90111_RS20065. MetaNetX MNXR97765.
- D-Glycerate 2-phosphate <=> 3-Phospho-D-glycerate in the cytosol. Phosphoglycerate Mutase (EC 5.4.2.1, 5.4.2.11, 5.4.2.12), encoded by 869686.4.3333_33.peg or 869686.4.4617_33.peg. Rhea 15904; KEGG R01518; MetaNetX MNXR102547.
- D-Fructose 1,6-bisphosphate + H2O => D-Fructose 6-phosphate + phosphate in the cytosol. Fructose-Bisphosphatase (EC 3.1.3.11), encoded by 869686.4.1812_10.peg or 869686.4.3985_8.peg or 869686.4.520_10.peg. MetaNetX MNXR99465.
- D-Glucose 6-phosphate <=> D-Fructose 6-phosphate in the cytosol. Glucose-6-Phosphate Isomerase (EC 5.3.1.9), encoded by 869686.4.1562_27.peg. MetaNetX MNXR102535.
- beta D-Glucose 1-phosphate <=> beta-D-glucose 6-phosphate in the cytosol. phosphoglucomutase (EC 5.4.2.2), encoded by (EC90111_RS17310 or WP_000775768.1) or (EC90111_RS17310 or WP_000775768.1). MetaNetX MNXR6562.
- D-Glucose 1-phosphate <=> D-Glucose 6-phosphate in the cytosol. Phosphoglucomutase (EC 5.4.2.2, 5.4.2.5, 5.4.2.8), encoded by (WP_001371645.1 or EC90111_RS04005) or (WP_000775768.1 or EC90111_RS17310). KEGG R08639; MetaNetX MNXR102548.
- H2O + Salicin 6-phosphate => 2-(Hydroxymethyl)phenol + beta-D-glucose 6-phosphate in the cytosol. Salicin 6 phosphate glucohydrolase (EC 3.2.1.86), encoded by EC90111_RS22815 or (WP_000643212.1 or WP_000110336.1 or WP_000398459.1 or WP_001342496.1 or EC90111_RS23890 or EC90111_RS04815 or WP_000078722.1 or EC90111_RS09645) or (WP_001342496.1 or EC90111_RS04815 or EC90111_RS23890 or EC90111_RS09645 or WP_000078722.1 or WP_000643212.1 or WP_000110336.1 or WP_000398459.1). MetaNetX MNXR54928.
- Arbutin 6-phosphate + H2O => D-Glucose 6-phosphate + Hydroquinone in the cytosol. Arbutin 6-phosphate glucohydrolase (EC 3.2.1.86), encoded by WP_000398459.1 or WP_000110336.1 or WP_000643212.1 or EC90111_RS09645 or WP_000078722.1 or EC90111_RS23890 or EC90111_RS04815 or WP_001342496.1. MetaNetX MNXR80352.
- Arbutin 6-phosphate + H2O => beta-D-glucose 6-phosphate + Hydroquinone in the cytosol. Arbutin 6-phosphate glucohydrolase (EC 3.2.1.86), encoded by EC90111_RS22815 or (WP_000643212.1 or WP_000110336.1 or WP_000398459.1 or EC90111_RS23890 or EC90111_RS04815 or EC90111_RS09645 or WP_000078722.1 or WP_001342496.1) or (WP_000643212.1 or WP_000110336.1 or WP_000398459.1 or WP_001342496.1 or EC90111_RS23890 or EC90111_RS04815 or WP_000078722.1 or EC90111_RS09645). MetaNetX MNXR79708.
- alpha-D-Hexose 1-phosphate <=> alpha-D-Hexose 6-phosphate in the cytosol. alpha-D-Hexose 1-phosphate 1,6-phosphomutase, encoded by EC90111_RS17310 or WP_000775768.1.
- Ethanol + NAD+ <=> Acetaldehyde + H+ + NADH in the cytosol. alcohol dehydrogenase (ethanol) (EC 1.1.1.1, 1.1.1.71), encoded by (WP_000737343.1 or EC90111_RS02140 or EC90111_RS10365 or EC90111_RS12245 or EC90111_RS09900 or WP_032351444.1 or WP_001349988.1 or EC90111_RS08400 or EC90111_RS12815) or (EC90111_RS09900 or WP_032351444.1 or WP_001349988.1 or EC90111_RS08400 or EC90111_RS12815 or EC90111_RS10365 or EC90111_RS12245 or EC90111_RS02140 or WP_000737343.1). Rhea 25293; KEGG R00754; MetaNetX MNXR95725.
- Acetaldehyde + H2O + NAD+ => Acetate + 2 H+ + NADH in the cytosol. Aldehyde Dehydrogenase (Acetaldehyde, NAD) (EC 1.2.1.3, 1.2.1.5), encoded by WP_000115944.1 or WP_001065574.1 or WP_000153502.1 or WP_000183978.1 or WP_001075711.1. Rhea 25297; KEGG R00710; MetaNetX MNXR95749.
- Acetate + ATP + CoA => Acetyl-CoA + AMP + Diphosphate in the cytosol. Acetyl Coenzyme A Synthetase (EC 6.2.1.1), encoded by EC90111_RS19055 or WP_000078239.1. Rhea 23179; KEGG R00235; MetaNetX MNXR95413.
- S-Acetyldihydrolipoamide + CoA <=> Acetyl-CoA + dihydrolipoamide in the cytosol. pyruvate dehydrogenase (dihydrolipoamide) reversible (EC 2.3.1.12), encoded by EC90111_RS01220. MetaNetX MNXR55828.
- dihydrolipoamide + NAD+ => H+ + lipoamide + NADH in the cytosol. pyruvate dehydrogenase (dihydrolipoamide dehydrogenase) (EC 1.8.1.4), encoded by EC90111_RS01215 or EC90111_RS01215 or EC90111_RS02010. MetaNetX MNXR55548.
- D-Glyceraldehyde + H2O + NAD+ => D-glycerate + 2 H+ + NADH in the cytosol. aldehyde dehydrogenase D glyceraldehyde NAD, encoded by WP_001075711.1 or WP_000183978.1 or WP_001065574.1 or WP_000153502.1 or WP_000115944.1.
- 6-Phospho-beta-D-glucosyl-(1,4)-D-glucose + H2O => D-Glucose 6-phosphate + D-glucose in the cytosol. 6-phospho-beta-glucosidase (EC 3.2.1.86), encoded by (EC90111_RS23890 or EC90111_RS04815 or EC90111_RS09645 or WP_000078722.1 or WP_001342496.1 or WP_000643212.1 or WP_000110336.1 or WP_000398459.1) or (WP_001342496.1 or EC90111_RS23890 or EC90111_RS04815 or WP_000078722.1 or EC90111_RS09645 or WP_000643212.1 or WP_000398459.1 or WP_000110336.1). MetaNetX MNXR93692.
- beta D-glucose <=> D-glucose in the cytosol. aldose 1-epimerase (glucose), reversible (EC 5.1.3.3), encoded by (EC90111_RS12800 or EC90111_RS11515) or EC90111_RS11530. MetaNetX MNXR93728.
- ATP + D-glucose => ADP + D-Glucose 6-phosphate + H+ in the cytosol. Hexokinase (D-Glucose:ATP) (EC 2.7.1.1, 2.7.1.2), encoded by EC90111_RS21545 or WP_000170346.1. Rhea 17828; KEGG R00299; MetaNetX MNXR100612.
- D-Glycerate 2-phosphate <=> H2O + Phosphoenolpyruvate in the cytosol. Enolase (EC 4.2.1.11), encoded by 869686.4.717_3.peg. Rhea 10167; KEGG R00658; MetaNetX MNXR97932.
- ADP + H+ + Phosphoenolpyruvate => ATP + Pyruvate in the cytosol. Pyruvate Kinase (EC 2.7.1.40), encoded by 869686.4.2407_36.peg or 869686.4.5873_36.peg. Rhea 18160; KEGG R00200; MetaNetX MNXR103371.
- L-lactate + NAD+ <=> H+ + NADH + Pyruvate in the cytosol. L-Lactate Dehydrogenase (EC 1.1.1.27), encoded by EC90111_RS10290 or EC90111_RS10290. Rhea 23447; KEGG R00703; MetaNetX MNXR101040.
- ATP + H2O + Pyruvate => AMP + 2 H+ + Phosphoenolpyruvate + phosphate in the cytosol. phosphoenolpyruvate synthase (EC 2.7.9.2), encoded by EC90111_RS15785 or WP_000069375.1. MetaNetX MNXR4414.
- ATP + D-Fructose 1-phosphate => ADP + D-Fructose 1,6-bisphosphate + H+ in the cytosol. fructose-1-phosphate kinase (EC 2.7.1.56), encoded by ((WP_000091263.1 or EC90111_RS20605) and unknown gene) or (EC90111_RS11520 or WP_000053415.1). MetaNetX MNXR2301.
- D-Glucose 1-phosphate + H2O => D-glucose + phosphate in the cytosol. Glucose-1-phosphatase, irreversible, encoded by EC90111_RS12530.
- ATP + D-Glucose 1-phosphate + H+ => ADP alpha-D-glucoside(2-) + Diphosphate in the cytosol. glucose-1-phosphate adenylyltransferase (EC 2.7.7.27), encoded by unknown gene and (WP_000253975.1 or EC90111_RS16100). MetaNetX MNXR33815.
- ATP + beta D-glucose => ADP + beta-D-glucose 6-phosphate + H+ in the cytosol. ATPD-glucose 6-phosphotransferase (EC 2.7.1.1), encoded by WP_000170346.1 or EC90111_RS21545. MetaNetX MNXR5673.
- 3-Phospho-D-erythronate <=> H2O + Phosphoenol-4-deoxy-3-tetrulosonate in the cytosol. 3-Phospho-D-erythronate hydro-lyase, encoded by EC90111_RS21005 or WP_001255609.1.
- ATP + D-Tagatose 6-phosphate => ADP + H+ + D-Tagatose 1,6-biphosphate in the cytosol. Phosphofructokinase (EC 2.7.1.11), encoded by (unknown gene and (WP_000091263.1 or EC90111_RS20605)) or EC90111_RS18240 or (WP_000053415.1 or EC90111_RS11520). MetaNetX MNXR4173.